One subsystem of agita_genomic (mishakula-group/Dechloromonas_agitata_GSM), a genome-scale metabolic model of an organism or community that the file does not name: 62 reactions and 5 genes.

1. ATP:L-aspartate 4-phosphotransferase, EC 2.7.2.4
   ATP-c0 + L-Aspartate-c0 <-> ADP-c0 + 4-Phospho-L-aspartate-c0  (cytosol)
   Genes: NZ_KI912532_1_2392400_2393596
   KEGG R00480; MetaNetX MNXR96085

2. L-Aspartate-4-semialdehyde:NADP+ oxidoreductase (phosphorylating), EC 1.2.1.11
   Phosphate-c0 + NADP-c0 + L-Aspartate4-semialdehyde-c0 <-> H+-c0 + NADPH-c0 + 4-Phospho-L-aspartate-c0  (cytosol)
   Genes: NZ_KI912532_1_103716_102592
   KEGG R02291; MetaNetX MNXR96039

3. 3-Hydroxyisopentyl-CoA hydro-lyase, EC 4.2.1.17
   3-Hydroxyisovaleryl-CoA-c0 <-> H2O-c0 + H+-c0 + Dimethylacryloyl-CoA-c0  (cytosol)
   Genes: NZ_KI912532_1_2270378_2272243
   KEGG R04137; MetaNetX MNXR97882

4. 3-methylcrotonyl-CoA:acetyl-CoA C-acyltransferase, EC 2.3.1.16
   CoA-c0 + 5-Methyl-3-oxo-4-hexenoyl-CoA <-> H+-c0 + Acetyl-CoA-c0 + Dimethylacryloyl-CoA-c0  (cytosol)
   Genes: NZ_KI912532_1_2268105_2269373
   KEGG R08095; MetaNetX MNXR111674

5. acetyl-CoA:propanoyl-CoA 2-C-acetyltransferase, EC 2.3.1.16
   Acetyl-CoA-c0 + Propionyl-CoA-c0 <-> CoA-c0 + 2-Methylacetoacetyl-CoA-c0  (cytosol)
   Genes: NZ_KI912532_1_2268105_2269373
   KEGG R00927; MetaNetX MNXR95195

6. Succinyl-CoA:acetyl-CoA C-acyltransferase, EC 2.3.1.16
   CoA-c0 + 3-Oxoadipyl-CoA-c0 -> Acetyl-CoA-c0 + Succinyl-CoA-c0  (cytosol)
   Genes: NZ_KI912532_1_2268105_2269373
   KEGG R00829; MetaNetX MNXR94967

7. butanoyl-CoA:acetyl-CoA C-butanoyltransferase, EC 2.3.1.16
   Acetyl-CoA-c0 + Butyryl-CoA-c0 <-> CoA-c0 + 3-Oxohexanoyl-CoA-c0  (cytosol)
   Genes: NZ_KI912532_1_2268105_2269373
   KEGG R01177; MetaNetX MNXR95196

8. (S)-hydroxyhexanoyl-CoA:NAD+ oxidoreductase, EC 1.1.1.35
   NAD-c0 + (S)-Hydroxyhexanoyl-CoA-c0 <-> H+-c0 + NADH-c0 + 3-Oxohexanoyl-CoA-c0  (cytosol)
   Genes: NZ_KI912532_1_2270363_2272231
   KEGG R04748; MetaNetX MNXR100543

9. (S)-3-Hydroxyhexadecanoyl-CoA:NAD+ oxidoreductase, EC 1.1.1.35
   NAD-c0 + (S)-3-Hydroxyhexadecanoyl-CoA-c0 <-> H+-c0 + NADH-c0 + 3-Oxopalmitoyl-CoA-c0  (cytosol)
   Genes: NZ_KI912532_1_2270363_2272231
   KEGG R04737; MetaNetX MNXR100548

10. myristoyl-CoA:acetylCoA C-myristoyltransferase, EC 2.3.1.16
   Acetyl-CoA-c0 + Myristoyl-CoA-c0 <-> CoA-c0 + 3-Oxopalmitoyl-CoA-c0  (cytosol)
   Genes: NZ_KI912532_1_2268105_2269373
   KEGG R03991; MetaNetX MNXR95203

11. Octanoyl-CoA:acetyl-CoA C-acyltransferase, EC 2.3.1.16
   Acetyl-CoA-c0 + Octanoyl-CoA-c0 <-> CoA-c0 + 3-Oxodecanoyl-CoA-c0  (cytosol)
   Genes: NZ_KI912532_1_2268105_2269373
   KEGG R03778; MetaNetX MNXR95198

12. (S)-hydroxydecanoyl-CoA:NAD+ oxidoreductase, EC 1.1.1.35
   NAD-c0 + (S)-Hydroxydecanoyl-CoA-c0 <-> H+-c0 + NADH-c0 + 3-Oxodecanoyl-CoA-c0  (cytosol)
   Genes: NZ_KI912532_1_2270363_2272231
   KEGG R04743; MetaNetX MNXR100545

13. (S)-3-hydroxydodecanoyl-CoA:NAD+ oxidoreductase, EC 1.1.1.35
   NAD-c0 + (S)-3-Hydroxydodecanoyl-CoA-c0 <-> H+-c0 + NADH-c0 + 3-Oxododecanoyl-CoA-c0  (cytosol)
   Genes: NZ_KI912532_1_2270363_2272231
   KEGG R04741; MetaNetX MNXR100546

14. Decanoyl-CoA:acetyl-CoA C-acyltransferase, EC 2.3.1.16
   Acetyl-CoA-c0 + Decanoyl-CoA-c0 <-> CoA-c0 + 3-Oxododecanoyl-CoA-c0  (cytosol)
   Genes: NZ_KI912532_1_2268105_2269373
   KEGG R04742; MetaNetX MNXR95200

15. Hexanoyl-CoA:acetyl-CoA C-acyltransferase, EC 2.3.1.16
   Acetyl-CoA-c0 + Hexanoyl-CoA <-> CoA-c0 + 3-Oxooctanoyl-CoA-c0  (cytosol)
   Genes: NZ_KI912532_1_2268105_2269373
   KEGG R04747; MetaNetX MNXR109092

16. (S)-hydroxyoctanoyl-CoA:NAD+ oxidoreductase, EC 1.1.1.35
   NAD-c0 + (S)-Hydroxyoctanoyl-CoA-c0 <-> H+-c0 + NADH-c0 + 3-Oxooctanoyl-CoA-c0  (cytosol)
   Genes: NZ_KI912532_1_2270363_2272231
   KEGG R04745; MetaNetX MNXR100544

17. 3alpha,7alpha,24-trihydroxy-5beta-cholestanoyl-CoA:NAD+ oxidoreductase, EC 1.1.1.35
   NAD-c0 + 3alpha,7alpha,24-Trihydroxy-5beta-cholestanoyl-CoA <-> H+-c0 + NADH-c0 + 3alpha,7alpha-Dihydroxy-5beta-24-oxocholestanoyl-CoA  (cytosol)
   Genes: NZ_KI912532_1_2270363_2272231
   KEGG R04810; MetaNetX MNXR109134

18. acetyl-CoA C-acyltransferase, putative / 3-ketoacyl-CoA thiolase, putative, EC 2.3.1.16
   CoA-c0 + 3alpha,7alpha-Dihydroxy-5beta-24-oxocholestanoyl-CoA -> Propionyl-CoA-c0 + Chenodeoxyglycocholoyl-CoA  (cytosol)
   Genes: NZ_KI912532_1_2268105_2269373

19. 3alpha,7alpha,12alpha,24-tetrahydroxy-5beta-cholestanoyl-CoA:NAD+ oxidoreductase, EC 1.1.1.35
   NAD-c0 + 3alpha,7alpha,12alpha,24-Tetrahydroxy-5beta-cholestanoyl-CoA-c0 <-> H+-c0 + NADH-c0 + 3alpha,7alpha,12alpha-Trihydroxy-5beta-24-oxocholestanoyl-CoA  (cytosol)
   Genes: NZ_KI912532_1_2270363_2272231
   KEGG R04812; MetaNetX MNXR109136

20. 3alpha,7alpha,12alpha,24-tetrahydroxy-5beta-cholestanoyl-CoA:NAD+ oxidoreductase, EC 1.1.1.35
   NAD-c0 + (24R,25R)-3alpha,7alpha,12alpha,24-Tetrahydroxy-5beta-cholestan-26- oyl-CoA <-> H+-c0 + NADH-c0 + 3alpha,7alpha,12alpha-Trihydroxy-5beta-24-oxocholestanoyl-CoA  (cytosol)
   Genes: NZ_KI912532_1_2270363_2272231

21. rxn03796, EC 2.3.1.16
   CoA-c0 + Benzoyl acetyl-CoA <-> H+-c0 + Acetyl-CoA-c0 + Benzoyl-CoA-c0  (cytosol)
   Genes: NZ_KI912532_1_2268105_2269373
   KEGG R05506; MetaNetX MNXR109642

22. Acyl-CoA:acetyl-CoA C-acyltransferase, EC 2.3.1.16
   Acetyl-CoA-c0 + Acyl-CoA-c0 <-> CoA-c0 + 3-Oxoacyl-CoA-c0  (cytosol)
   Genes: NZ_KI912532_1_2268105_2269373
   KEGG R00391; MetaNetX MNXR100928

23. (3S)-3-Hydroxyacyl-CoA:NAD+ oxidoreductase, EC 1.1.1.35
   NAD-c0 + (S)-3-Hydroxyacyl-CoA-c0 <-> H+-c0 + NADH-c0 + 3-Oxoacyl-CoA-c0  (cytosol)
   Genes: NZ_KI912532_1_2270363_2272231
   KEGG R01778; MetaNetX MNXR100551

24. (3S)-3-Hydroxyacyl-CoA:NAD+ oxidoreductase, EC 1.1.1.35
   NAD-c0 + (Hydroxymethylphenyl)succinyl-CoA-c0 <-> H+-c0 + NADH-c0 + Benzoylsuccinyl-CoA  (cytosol)
   Genes: NZ_KI912532_1_2270363_2272231
   KEGG R05575; MetaNetX MNXR109693

25. (S)-3-hydroxyacyl-CoA:NAD+ oxidoreductase, EC 1.1.1.35
   H+-c0 + NADH-c0 + 3-Oxoadipyl-CoA-c0 -> NAD-c0 + (3S)-3-Hydroxyadipyl-CoA-c0  (cytosol)
   Genes: NZ_KI912532_1_2270363_2272231
   KEGG R06941; MetaNetX MNXR100555

26. (3S)-3-hydroxyacyl-CoA hydro-lyase, EC 4.2.1.17
   H2O-c0 + 5-Carboxy-2-pentenoyl-CoA <-> H+-c0 + (3S)-3-Hydroxyadipyl-CoA-c0  (cytosol)
   Genes: NZ_KI912532_1_2270378_2272243
   MetaNetX MNXR110666

27. (S)-3-Hydroxytetradecanoyl-CoA:NAD+ oxidoreductase, EC 1.1.1.35
   H+-c0 + NADH-c0 + 3-Oxotetradecanoyl-CoA-c0 -> NAD-c0 + (S)-3-Hydroxytetradecanoyl-CoA-c0  (cytosol)
   Genes: NZ_KI912532_1_2270363_2272231
   KEGG R04739; MetaNetX MNXR100547

28. (S)-3-Hydroxytetradecanoyl-CoA hydro-lyase, EC 4.2.1.17
   (S)-3-Hydroxytetradecanoyl-CoA-c0 <-> H2O-c0 + (2E)-Tetradecenoyl-CoA-c0  (cytosol)
   Genes: NZ_KI912532_1_2270378_2272243
   KEGG R04740; MetaNetX MNXR97891

29. 3-Hydroxypropionyl-CoA hydro-lyase, EC 4.2.1.17
   3-Hydroxypropanoyl-CoA-c0 <-> H2O-c0 + Acrylyl-CoA-c0  (cytosol)
   Genes: NZ_KI912532_1_2270378_2272243
   KEGG R03045; MetaNetX MNXR100691

30. (S)-3-Hydroxydodecanoyl-CoA hydro-lyase, EC 4.2.1.17
   (S)-3-Hydroxydodecanoyl-CoA-c0 <-> H2O-c0 + (2E)-Dodecenoyl-CoA-c0  (cytosol)
   Genes: NZ_KI912532_1_2270378_2272243
   KEGG R04170; MetaNetX MNXR97890

31. (2S,3S)-3-Hydroxy-2-methylbutanoyl-CoA hydro-liase, EC 4.2.1.17
   2-methyl-3-hydroxy-butyryl-CoA-c0 <-> H2O-c0 + Tiglyl-CoA-c0  (cytosol)
   Genes: NZ_KI912532_1_2270378_2272243
   KEGG R04204; MetaNetX MNXR97894

32. Enoyl-CoA-hydratase-1, EC 4.2.1.17
   H2O-c0 + H+-c0 + Tiglyl-CoA-c0 <-> 3-Hydroxy-2-methyl-butyryl-CoA  (cytosol)
   Genes: NZ_KI912532_1_2270378_2272243

33. (S)-3-Hydroxyisobutyryl-CoA hydro-lyase, EC 4.2.1.17
   H2O-c0 + Methacrylyl-CoA-c0 <-> (S)-3-Hydroxyisobutyryl-CoA-c0  (cytosol)
   Genes: NZ_KI912532_1_2270378_2272243
   MetaNetX MNXR97885

34. (S)-3-Hydroxyhexadecanoyl-CoA hydro-lyase, EC 4.2.1.17
   (S)-3-Hydroxyhexadecanoyl-CoA-c0 <-> H2O-c0 + (2E)-Hexadecenoyl-CoA-c0  (cytosol)
   Genes: NZ_KI912532_1_2270378_2272243
   KEGG R04738; MetaNetX MNXR97892

35. (S)-Hydroxydecanoyl-CoA hydro-lyase, EC 4.2.1.17
   (S)-Hydroxydecanoyl-CoA-c0 <-> H2O-c0 + (2E)-Decenoyl-CoA-c0  (cytosol)
   Genes: NZ_KI912532_1_2270378_2272243
   KEGG R04744; MetaNetX MNXR97889

36. (S)-Hydroxyoctanoyl-CoA hydro-lyase, EC 4.2.1.17
   (S)-Hydroxyoctanoyl-CoA-c0 <-> H2O-c0 + (2E)-Octenoyl-CoA-c0  (cytosol)
   Genes: NZ_KI912532_1_2270378_2272243
   KEGG R04746; MetaNetX MNXR97888

37. (S)-Hydroxyhexanoyl-CoA hydro-lyase, EC 4.2.1.17
   (S)-Hydroxyhexanoyl-CoA-c0 <-> H2O-c0 + (2E)-Hexenoyl-CoA-c0  (cytosol)
   Genes: NZ_KI912532_1_2270378_2272243
   KEGG R04749; MetaNetX MNXR97886

38. cis-2-Methyl-5-isopropylhexa-2,5-dienoyl-CoA hydro-lyase, EC 4.2.1.17
   H2O-c0 + cis-2-Methyl-5-isopropylhexa-2,5-dienoyl-CoA <-> 3-Hydroxy-2,6-dimethyl-5-methylene-heptanoyl-CoA  (cytosol)
   Genes: NZ_KI912532_1_2270378_2272243
   KEGG R06411; MetaNetX MNXR110228

39. trans-2-Methyl-5-isopropylhexa-2,5-dienoyl-CoA hydro-lyase, EC 4.2.1.17
   H2O-c0 + trans-2-Methyl-5-isopropylhexa-2,5-dienoyl-CoA <-> 3-Hydroxy-2,6-dimethyl-5-methylene-heptanoyl-CoA  (cytosol)
   Genes: NZ_KI912532_1_2270378_2272243
   KEGG R06412; MetaNetX MNXR110229

40. (3S)-3-Hydroxyacyl-CoA hydro-lyase, EC 4.2.1.17
   (S)-3-Hydroxyacyl-CoA-c0 <-> H2O-c0 + trans-2-Enoyl-CoA  (cytosol)
   Genes: NZ_KI912532_1_2270378_2272243
   KEGG R02685; MetaNetX MNXR107667

41. (3R)-3-Hydroxyacyl-CoA hydro-lyase, EC 4.2.1.17
   (R)-3-Hydroxyacyl-CoA <-> H2O-c0 + cis-2,3-Dehydroacyl-CoA  (cytosol)
   Genes: NZ_KI912532_1_2270378_2272243
   KEGG R03224; MetaNetX MNXR108030

42. rxn07679, EC 4.2.1.17
   3-Hydroxy-OPC8-CoA <-> H2O-c0 + trans-2-Enoyl-OPC8-CoA  (cytosol)
   Genes: NZ_KI912532_1_2270378_2272243
   KEGG R07889; MetaNetX MNXR111472

43. rxn07683, EC 4.2.1.17
   3-Hydroxy-OPC6-CoA <-> H2O-c0 + trans-2-Enoyl-OPC6-CoA  (cytosol)
   Genes: NZ_KI912532_1_2270378_2272243
   KEGG R07893; MetaNetX MNXR111476

44. rxn07687, EC 4.2.1.17
   3-Hydroxy-OPC4-CoA <-> H2O-c0 + trans-2-Enoyl-OPC4-CoA  (cytosol)
   Genes: NZ_KI912532_1_2270378_2272243
   KEGG R07897; MetaNetX MNXR111480

45. 3-hydroxy-5-methylhex-4-enoyl-CoA hydro-lyase, EC 4.2.1.17
   H2O-c0 + (2E)-5-Methylhexa-2,4-dienoyl-CoA <-> 3-Hydroxy-5-methylhex-4-enoyl-CoA  (cytosol)
   Genes: NZ_KI912532_1_2270378_2272243
   KEGG R08093; MetaNetX MNXR111672

46. 3-hydroxy-5-methylhex-4-enoyl-CoA:NAD+ oxidoreductase, EC 1.1.1.35
   NAD-c0 + 3-Hydroxy-5-methylhex-4-enoyl-CoA <-> H+-c0 + NADH-c0 + 5-Methyl-3-oxo-4-hexenoyl-CoA  (cytosol)
   Genes: NZ_KI912532_1_2270363_2272231
   KEGG R08094; MetaNetX MNXR111673

47. rxn07680, EC 1.1.1.35
   NAD-c0 + 3-Hydroxy-OPC8-CoA <-> H+-c0 + NADH-c0 + 3-Oxo-OPC8-CoA  (cytosol)
   Genes: NZ_KI912532_1_2270363_2272231
   KEGG R07890; MetaNetX MNXR111473

48. rxn07681, EC 2.3.1.16
   Acetyl-CoA-c0 + OPC6-CoA <-> CoA-c0 + 3-Oxo-OPC8-CoA  (cytosol)
   Genes: NZ_KI912532_1_2268105_2269373
   KEGG R07891; MetaNetX MNXR111474

49. Lauroyl-CoA:acetyl-CoA C-acyltransferase, EC 2.3.1.16
   Acetyl-CoA-c0 + Lauroyl-CoA-c0 <-> CoA-c0 + 3-Oxotetradecanoyl-CoA-c0  (cytosol)
   Genes: NZ_KI912532_1_2268105_2269373
   KEGG R03858; MetaNetX MNXR95201

50. rxn07685, EC 2.3.1.16
   Acetyl-CoA-c0 + OPC4-CoA <-> CoA-c0 + 3-Oxo-OPC6-CoA  (cytosol)
   Genes: NZ_KI912532_1_2268105_2269373
   KEGG R07895; MetaNetX MNXR111478

51. rxn07689, EC 2.3.1.16
   Acetyl-CoA-c0 + (+)-7-Isojasmonic acid CoA <-> CoA-c0 + 3-Oxo-OPC4-CoA  (cytosol)
   Genes: NZ_KI912532_1_2268105_2269373
   KEGG R07899; MetaNetX MNXR111482

52. rxn07727, EC 2.3.1.16
   Acetyl-CoA-c0 + (4Z,7Z,10Z,13Z,16Z,19Z)-Docosahexaenoyl-CoA <-> CoA-c0 + (6Z,9Z,12Z,15Z,18Z,21Z)-3-Oxotetracosahexa-6,9,12,15,18,21-enoyl-CoA  (cytosol)
   Genes: NZ_KI912532_1_2268105_2269373
   KEGG R07937; MetaNetX MNXR111520

53. rxn07743, EC 2.3.1.16
   Acetyl-CoA-c0 + (4Z,7Z,10Z,13Z,16Z)-Docosapentaenoyl-CoA <-> CoA-c0 + (6Z,9Z,12Z,15Z,18Z)-3-Oxotetracosapenta-6,9,12,15,18-enoyl-CoA  (cytosol)
   Genes: NZ_KI912532_1_2268105_2269373
   KEGG R07953; MetaNetX MNXR111536

54. 7-methyl-3-oxo-6-octenoyl-CoA:acetyl-CoA C-acyltransferase, EC 2.3.1.16
   CoA-c0 + 7-Methyl-3-oxo-6-octenoyl-CoA <-> Acetyl-CoA-c0 + 5-Methylhex-4-enoyl-CoA  (cytosol)
   Genes: NZ_KI912532_1_2268105_2269373
   KEGG R08091; MetaNetX MNXR111670

55. 3-ketoacyl-CoA thiolase, EC 2.3.1.16
   CoA-c0 + 3-Oxostearoyl-CoA-c0 -> H+-c0 + Acetyl-CoA-c0 + Palmitoyl-CoA-c0  (cytosol)
   Genes: NZ_KI912532_1_2268105_2269373

56. rxn07684, EC 1.1.1.35
   NAD-c0 + 3-Hydroxy-OPC6-CoA <-> H+-c0 + NADH-c0 + 3-Oxo-OPC6-CoA  (cytosol)
   Genes: NZ_KI912532_1_2270363_2272231
   KEGG R07894; MetaNetX MNXR111477

57. rxn07688, EC 1.1.1.35
   NAD-c0 + 3-Hydroxy-OPC4-CoA <-> H+-c0 + NADH-c0 + 3-Oxo-OPC4-CoA  (cytosol)
   Genes: NZ_KI912532_1_2270363_2272231
   KEGG R07898; MetaNetX MNXR111481

58. Enoyl-CoA hydratase, EC 4.2.1.17
   H2O-c0 + H+-c0 + Methacrylyl-CoA-c0 <-> 3-Hydroxyisobutyryl-CoA  (cytosol)
   Genes: NZ_KI912532_1_2270378_2272243

59. 3-Hydroxy-2-methylpropanoate:NAD+ oxidoreductase, EC 1.1.1.35
   NAD-c0 + (2R)-3-hydroxy-2-methylpropanoate <-> H+-c0 + NADH-c0 + (S)-Methylmalonate semialdehyde-c0  (cytosol)
   Genes: NZ_KI912532_1_2270363_2272231

60. 3-hydroxyacyl-CoA dehydratase (3-hydroxyoctadecanoyl-CoA), EC 4.2.1.17
   (S)-3-Hydroxyoctadecanoyl-CoA-c0 <-> H2O-c0 + (2E)-Octadecenoyl-CoA-c0  (cytosol)
   Genes: NZ_KI912532_1_2270378_2272243

61. (S)-3-Hydroxybutanoyl-CoA:NAD+ oxidoreductase, EC 1.1.1.35
   NAD-c0 + (S)-3-Hydroxybutyryl-CoA-c0 -> H+-c0 + NADH-c0 + Acetoacetyl-CoA-c0  (cytosol)
   Genes: NZ_KI912532_1_2270363_2272231
   KEGG R01975; MetaNetX MNXR100541 Closed in the default model.

62. 3-hydroxyacyl-CoA dehydrogenase (3-oxooctadecanoyl-CoA), EC 1.1.1.35
   NAD-c0 + (S)-3-Hydroxyoctadecanoyl-CoA-c0 -> H+-c0 + NADH-c0 + 3-Oxostearoyl-CoA-c0  (cytosol)
   Genes: NZ_KI912532_1_2270363_2272231

Genes: NZ_KI912532_1_2392400_2393596, NZ_KI912532_1_2268105_2269373, NZ_KI912532_1_2270363_2272231, NZ_KI912532_1_103716_102592, NZ_KI912532_1_2270378_2272243

Subsystem: platensimycin biosynthesis